bin.2 (chinnyy/Gapseq_sponge_MAGs): PWY66-429
Organism: an organism or community that the file does not name
8 reactions and 1 gene.

1. Octanoyl-[acyl-carrier protein]:malonyl-[acyl-carrier-protein] C-acyltransferase (decarboxylating) (rxn05343_c0), EC 2.3.1.179, 2.3.1.41
   H+ + Octanoyl-ACP + Malonyl-acyl-carrierprotein- => CO2 + 3-oxodecanoyl-acp + ACP  (cytosol)
   Genes: contig_16_1865657_1864572
   KEGG R04960; MetaNetX MNXR109251

2. 3-oxoacyl-[acyl-carrier-protein] synthase III, beta-ketoacyl-ACP synthase III / 3-ketoacyl-acyl carrier protein synthase III (KAS III) (rxn31225_c0), EC 2.3.1.179
   Acetyl-CoA + ACP <=> CoA + Acetyl-ACP  (cytosol)
   Genes: contig_16_1865657_1864572

3. Acyl-[acyl-carrier-protein]:malonyl-[acyl-carrier-protein] C-acyltransferase (decarboxylating) (rxn05347_c0), EC 2.3.1.179, 2.3.1.41
   H+ + Malonyl-acyl-carrierprotein- + Acetyl-ACP => CO2 + Acetoacetyl-ACP + ACP  (cytosol)
   Genes: contig_16_1865657_1864572
   KEGG R04355; MetaNetX MNXR100912

4. Tetradecanoyl-[acyl-carrier protein]:malonyl-[acyl-carrier-protein] C-acyltransferase (decarboxylating) (rxn05344_c0), EC 2.3.1.179, 2.3.1.41
   H+ + Myristoyl-ACP + Malonyl-acyl-carrierprotein- => CO2 + 3-oxohexadecanoyl-acp + ACP  (cytosol)
   Genes: contig_16_1865657_1864572
   KEGG R04968; MetaNetX MNXR109257

5. dodecanoyl-[acyl-carrier-protein]:malonyl-[acyl-carrier-protein] C-acyltransferase (decarboxylating) (rxn05345_c0), EC 2.3.1.179, 2.3.1.41
   H+ + Dodecanoyl-ACP + Malonyl-acyl-carrierprotein- => CO2 + 3-oxotetradecanoyl-acp + ACP  (cytosol)
   Genes: contig_16_1865657_1864572
   KEGG R04726; MetaNetX MNXR109082

6. butyryl-[acyl-carrier protein]:malonyl-[acyl-carrier-protein] C-acyltransferase (decarboxylating) (rxn05346_c0), EC 2.3.1.179, 2.3.1.41
   H+ + Butyryl-ACP + Malonyl-acyl-carrierprotein- => CO2 + 3-Oxohexanoyl-[acp] + ACP  (cytosol)
   Genes: contig_16_1865657_1864572
   KEGG R04952; MetaNetX MNXR109245

7. Decanoyl-[acyl-carrier protein]:malonyl-[acyl-carrier-protein] C-acyltransferase (decarboxylating) (rxn05348_c0), EC 2.3.1.179, 2.3.1.41
   H+ + Decanoyl-ACP + Malonyl-acyl-carrierprotein- => CO2 + 3-oxododecanoyl-acp + ACP  (cytosol)
   Genes: contig_16_1865657_1864572
   KEGG R04963; MetaNetX MNXR109254

8. hexanoyl-[acyl-carrier protein]:malonyl-[acyl-carrier-protein] C-acyltransferase (decarboxylating) (rxn05350_c0), EC 2.3.1.179, 2.3.1.41
   H+ + Hexanoyl-ACP + Malonyl-acyl-carrierprotein- => CO2 + 3-oxooctanoyl-acp + ACP  (cytosol)
   Genes: contig_16_1865657_1864572
   KEGG R04957; MetaNetX MNXR109248